1382927.3 (emmamglass/Bacterial_Pathogens_GENRE_Database): genome-scale metabolic model of Helicobacter pylori oki898
File 1382927.3.sbml in the GitHub repository emmamglass/Bacterial_Pathogens_GENRE_Database.

The model has 902 reactions, 967 metabolites and 538 genes. Metabolites by compartment: cytosol 919, extracellular 48.
The model file names no subsystems; reactions are grouped by the subsystem or pathway that their identifiers have in BiGG, VMH, KEGG or MetaCyc, so a group may be only a fragment of its pathway.

Subsystems (reactions, genes):
- Reactions with no subsystem: 117, 87
- Purine metabolism: 66, 57
- Pyrimidine metabolism: 50, 52
- Exchange and demand reactions: 49, 0
- Transport: 46, 0
- Fatty acid biosynthesis: 42, 11
- Aminoacyl-tRNA biosynthesis: 22, 25
- Cysteine and methionine metabolism: 19, 24
- Lipopolysaccharide biosynthesis: 19, 19
- Arginine and proline metabolism: 19, 15
- Folate biosynthesis: 19, 15
- Ubiquinone and other terpenoid-quinone biosynthesis: 19, 12
- Porphyrin and chlorophyll metabolism: 18, 20
- Phenylalanine, tyrosine and tryptophan biosynthesis: 18, 21
- Glycine, serine and threonine metabolism: 18, 17
- Glycolysis / Gluconeogenesis: 17, 23
- Amino sugar and nucleotide sugar metabolism: 17, 13
- Glycerophospholipid metabolism: 16, 10
- Pentose phosphate pathway: 14, 14
- Alanine, aspartate and glutamate metabolism: 14, 14
- Pantothenate and CoA biosynthesis: 11, 7
- Terpenoid backbone biosynthesis: 11, 11
- Lysine biosynthesis: 10, 11
- Thiamine metabolism: 10, 8
- Valine, leucine and isoleucine degradation: 10, 3
- Nicotinate and nicotinamide metabolism: 10, 11
- Citrate cycle (TCA cycle): 9, 9
- Glutathione metabolism: 9, 5
- Riboflavin metabolism: 9, 6
- Selenocompound metabolism: 8, 15
- Fructose and mannose metabolism: 8, 8
- Pyruvate metabolism: 8, 7
- Peptidoglycan biosynthesis: 7, 11
- Phenylalanine metabolism: 7, 7
- Nitrogen metabolism: 7, 9
- Vitamin B6 metabolism: 7, 4
- Biotin metabolism: 6, 5
- Propanoate metabolism: 6, 9
- Glyoxylate and dicarboxylate metabolism: 6, 11
- Glycerolipid metabolism: 5, 6
- One carbon pool by folate: 5, 4
- Methane metabolism: 5, 5
- Valine, leucine and isoleucine biosynthesis: 5, 1
- Nitrotoluene degradation: 4, 8
- Aminobenzoate degradation: 4, 5
- Drug metabolism - other enzymes: 4, 4
- Starch and sucrose metabolism: 3, 3
- Taurine and hypotaurine metabolism: 3, 3
- Ether lipid metabolism: 3, 2
- Drug metabolism - cytochrome P450: 3, 3
- Sulfur metabolism: 3, 2
- Monoterpenoid biosynthesis: 3, 1
- D-Glutamine and D-glutamate metabolism: 3, 3
- Tryptophan metabolism: 2, 4
- Fatty Acid Degradation: 2, 4
- Chloroalkane and chloroalkene degradation: 2, 4
- Naphthalene degradation: 2, 3
- molybdenum cofactor biosynthesis: 2, 4
- Streptomycin biosynthesis: 2, 2
- Phenylpropanoid biosynthesis: 2, 1
- Cyanoamino acid metabolism: 2, 2
- D-Alanine metabolism: 2, 2
- Carbon fixation in photosynthetic organisms: 2, 2
- beta-Alanine metabolism: 2, 3
- alpha-Linolenic acid metabolism: 2, 1
- Kdo transfer to lipid IVA III (Chlamydia): 1, 4
- Fatty acid elongation: 1, 1
- Metabolism of xenobiotics by cytochrome P450: 1, 3
- Tyrosine metabolism: 1, 3
- Retinol metabolism: 1, 3
- Glycosphingolipid biosynthesis - ganglio series: 1, 1
- superpathway of (Kdo)2-lipid A biosynthesis: 1, 1
- Synthesis and degradation of ketone bodies: 1, 3
- Inositol phosphate metabolism: 1, 1
- beta-alanine biosynthesis II: 1, 2
- Styrene degradation: 1, 2
- cyanate degradation: 1, 3
- superpathway of seleno-compound metabolism: 1, 1
- benzoyl-CoA degradation I (aerobic): 1, 1
- Galactose metabolism: 1, 1
- Zeatin biosynthesis: 1, 1
- Biosynthesis of unsaturated fatty acids: 1, 2
- Benzoate degradation: 1, 1
- Xylene degradation: 1, 1
- Limonene and pinene degradation: 1, 1
- Pentose and glucuronate interconversions: 1, 1
- Arachidonic acid metabolism: 1, 1
- Linoleic acid metabolism: 1, 1
- Biosynthesis of ansamycins: 1, 1
- base-degraded thiamine salvage: 1, 1
- Carotenoid biosynthesis: 1, 1
- Lysine degradation: 1, 1
- S-methyl-5'-thioadenosine degradation III: 1, 1
- Sphingolipid metabolism: 1, 1
- Steroid hormone biosynthesis: 1, 1
- enterobacterial common antigen biosynthesis: 1, 1
- superpathway of L-arginine, putrescine, and 4-aminobutanoate degradation: 1, 0
- indolmycin biosynthesis: 1, 0
- glycolate degradation II: 1, 0
- superpathway of histidine, purine, and pyrimidine biosynthesis: 1, 0
- archaetidylserine and archaetidylethanolamine biosynthesis: 1, 0
- reductive acetyl coenzyme A pathway I (homoacetogenic bacteria): 1, 0
- lovastatin biosynthesis: 1, 0
- ethylene biosynthesis II (microbes): 1, 0
- nitrogen fixation I (ferredoxin): 1, 0
- L-lysine biosynthesis I: 1, 0
- nitrogen fixation II (flavodoxin): 1, 0
- hydrogen sulfide biosynthesis II (mammalian): 1, 0
- ethylene biosynthesis III (microbes): 1, 0
- nitrate reduction I (denitrification): 1, 0
- Steroid biosynthesis: 1, 0
- Histidine metabolism: 1, 0

Biomass reaction Biomass Reaction: 0.4 Protein biosynthesis + 0.15 RNA transcription + 0.05 DNA replication + 0.05 Lipid + 0.2 Cofactor Pool + 20 H2O + 20 ATP => Biomass + 20 ADP + 20 Phosphate